Thiamine metabolism in Acidovorax avenae (strain ATCC 19860 / DSM 7227 / JCM 20985 / NCPPB 1011)
Subsystem of Path2Models BMID000000141860, a genome-scale metabolic model of Acidovorax avenae (strain ATCC 19860 / DSM 7227 / JCM 20985 / NCPPB 1011). It holds 9 reactions and 7 genes.
The model assigns no subsystems; reactions are grouped by the KEGG pathway of their KEGG reaction, so a group may be only a fragment of its pathway. Arrows are two-way because the pipeline did not curate directions.

1. glycine oxidase, EC 1.4.3.19
   2-iminoacetate <-> glycine  (intracellular)
   Genes: thiO

2. L-cysteine:[ThiI] sulfurtransferase, EC 2.8.1.7
   L-cysteine zwitterion + [Enzyme]-cysteine <-> L-alanine zwitterion + [Enzyme]-S-sulfanylcysteine  (intracellular)
   Genes: ACAV_RS13745

3. ATP:4-amino-2-methyl-5-phosphomethylpyrimidine phosphotransferase, EC 2.7.4.7
   2-Methyl-4-amino-5-hydroxymethylpyrimidine diphosphate + ADP <-> ATP + 4-amino-2-methyl-5-phosphonatomethylpyrimidine(2-)  (intracellular)
   Genes: thiD or thiD

4. ATP:4-amino-5-hydroxymethyl-2-methylpyrimidine 5-phosphotransferase, EC 2.7.1.49
   H(+) + ADP + 4-amino-2-methyl-5-phosphonatomethylpyrimidine(2-) <-> ATP + 4-amino-5-hydroxymethyl-2-methylpyrimidine  (intracellular)
   Genes: thiD or thiD

5. R03472
   4-amino-5-hydroxymethyl-2-methylpyrimidine <-> 5-amino-1-(5-phosphonato-D-ribosyl)imidazol-3-ium  (intracellular)
   Genes: thiC

6. 2-methyl-4-amino-5-hydroxymethylpyrimidine-diphosphate:4-methyl-5-(2-phosphoethyl)-thiazole 2-methyl-4-aminopyridine-5-methenyltransferase, EC 2.5.1.3
   H(+) + 2-Methyl-4-amino-5-hydroxymethylpyrimidine diphosphate + 4-methyl-5-(2-phosphonatooxyethyl)thiazole(2-) <-> diphosphate(3-) + thiamine(1+) monophosphate(2-)  (intracellular)
   Genes: ACAV_RS10915

7. ATP:thiamin-phosphate phosphotransferase, EC 2.7.4.16
   ATP + thiamine(1+) monophosphate(2-) <-> ADP + Thiamine diphosphate  (intracellular)
   Genes: thiL

8. Thiamin diphosphate phosphohydrolase, EC 3.6.1.15
   H2O + Thiamine diphosphate <-> H(+) + thiamine(1+) monophosphate(2-) + phosphate  (intracellular)
   Genes: thiL

9. 1-Deoxy-D-xylulose-5-phosphate pyruvate-lyase (carboxylating), EC 2.2.1.7
   H(+) + pyruvate + D-glyceraldehyde 3-phosphate <-> CO(2) + 1-deoxy-D-xylulose 5-phosphate(2-)  (intracellular)
   Genes: dxs

Genes: thiL, thiO, ACAV_RS13745, thiC, thiD, ACAV_RS10915, dxs